# Efferocytosis - Klebsiella pneumoniae Kp52.145
KEGG pathway kpnk04148
Organism: Klebsiella pneumoniae Kp52.145 (Prokaryotes > Bacteria > Enterobacteria > Klebsiella)
Projected from a reference pathway through KEGG orthologs, so not all of it need apply to this organism.
Class: Cellular Processes > Transport and catabolism

## Genes
- unnamed protein product (BN49_2142): highly similar to arginase-agmatinase-formiminoglutamase from Zymomonas mobilis (tr|Q5NQE9) [K01476; EC 3.5.3.1]
- speC (BN49_0702): highly similar to ornithine decarboxylase isozyme from Escherichia coli O157:H7 (tr|Q8XCS3) [K01581; EC 4.1.1.17]
